One subsystem of 1206745.3 (emmamglass/PATHGENN), a genome-scale metabolic model of Helicobacter cinaedi CCUG 18818 = ATCC BAA-847: 22 reactions and 20 genes.
The model file names no subsystems; reactions are grouped by the subsystem or pathway that their identifiers have in BiGG, VMH, KEGG or MetaCyc, so a group may be only a fragment of its pathway.
Identifiers like loki:Lokiarch_40350 are KEGG genes, often of other species, which seem to stand in for this genome's matching genes.

1. Creatinine iminohydrolase, EC 3.5.4.1, 3.5.4.21
   Creatinine + H2O + H+ <=> N-Methylhydantoin + NH3  (cytosol)
   Genes: loki:Lokiarch_40350

2. carboxyspermidine carboxy-lyase (spermidine-forming), EC 4.1.1.-, 4.1.1.96
   (2S)-2-amino-5-[(3-aminopropyl)amino]pentanoate + H+ => Spermidine + CO2  (cytosol)
   Genes: hcb:HCBAA847_0357

3. carboxynorspermidine carboxy-lyase (norspermidine-forming), EC 4.1.1.-, 4.1.1.96
   (2S)-2-amino-4-[(3-aminopropyl)amino]butanoate + H+ => Bis(3-aminopropyl)amine + CO2  (cytosol)
   Genes: hcb:HCBAA847_0357

4. 4-Guanidinobutanamide amidohydrolase, EC 3.5.1.4
   4-Guanidinobutanamide + H2O => 4-Guanidinobutanoate + NH3  (cytosol)
   Genes: lagg:B0E33_10030

5. L-erythro-4-Hydroxyglutamate:2-oxoglutarate aminotransferase, EC 2.6.1.1, 2.6.1.23
   (2S,4R)-2-amino-4-hydroxypentanedioate + 2-Oxoglutarate <=> (2R)-2-hydroxy-4-oxopentanedioate + L-Glutamate  (cytosol)
   Genes: hcb:HCBAA847_1115

6. 2-N-acetyl-L-ornithine:L-glutamate N-acetyltransferase, EC 2.3.1.35
   N-Acetylornithine + L-Glutamate <=> Ornithine + N-Acetyl-L-glutamate  (cytosol)
   Genes: hcb:HCBAA847_2111

7. Carbamoyl-phosphate:L-ornithine carbamoyltransferase, EC 2.1.3.3
   Ornithine + Carbamoylphosphate => Citrulline + Phosphate + H+  (cytosol)
   Genes: hcb:HCBAA847_0149 or csci:HDCHBGLK_00892

8. ACETYLGLUTKIN-RXN, EC 2.7.2.8
   ATP + N-Acetyl-L-glutamate <=> ADP + n-acetylglutamyl-phosphate  (cytosol)
   Genes: hcb:HCBAA847_1795

9. N-Acetyl-G-Glutamyl-Phosphate Reductase, Irreversible, Mitochondrial, EC 1.2.1.38
   n-acetylglutamyl-phosphate + NADPH + H+ <=> 2-Acetamido-5-oxopentanoate + NADP + Phosphate  (cytosol)
   Genes: hcb:HCBAA847_2080

10. 2-N-acetyl-L-ornithine:2-oxoglutarate 5-aminotransferase, EC 2.6.1.11
   2-Oxoglutarate + N-Acetylornithine <=> L-Glutamate + 2-Acetamido-5-oxopentanoate  (cytosol)
   Genes: hcb:HCBAA847_2170

11. Amino-Acid N-Acetyltransferase, EC 2.3.1.1
   Acetyl-CoA + L-Glutamate => CoA + H+ + N-Acetyl-L-glutamate  (cytosol)
   Genes: hcb:HCBAA847_2111 or hcp:HCN_1963

12. 4-(Glutamylamino)butanoate amidohydrolase, EC 3.5.1.94
   gamma-Glutamyl-GABA + H2O <=> GABA + L-Glutamate  (cytosol)
   Genes: epe:CI789_04200

13. ATP-L-glutamate 5-phosphotransferase, EC 2.7.2.11
   ATP + L-Glutamate <=> ADP + L-Glutamyl 5-phosphate  (cytosol)
   Genes: hcb:HCBAA847_1304

14. Glutamate-5-Semialdehyde Dehydrogenase, Glyoxysome, EC 1.2.1.41
   L-Glutamyl 5-phosphate + NADPH + H+ => L-Glutamate5-semialdehyde + NADP + Phosphate  (cytosol)
   Genes: hcb:HCBAA847_1930

15. Proline Racemase, EC 5.1.1.4
   L-Proline => D-Proline  (cytosol)
   Genes: hdi:HDIA_0807

16. ARGDC, EC 4.1.1.19
   L-Arginine + H+ <=> CO2 + Agmatine  (cytosol)
   Genes: hcp:HCN_2005

17. AGMATINE-DEIMINASE-RXN, EC 3.5.3.12
   Agmatine + H2O => NH3 + N-Carbamoylputrescine  (cytosol)
   Genes: hcb:HCBAA847_1033

18. N-Carbamoylputrescine amidohydrolase, EC 3.5.1.53
   N-Carbamoylputrescine + H2O + 2 H+ => Putrescine + CO2 + NH3  (cytosol)
   Genes: hcb:HCBAA847_0545

19. 1-pyrroline-5-carboxylate reductase, EC 1.5.1.2
   NADP + L-Proline <=> 1-Pyrroline-5-carboxylate + NADPH + 2 H+  (cytosol)
   Genes: hcb:HCBAA847_0378 or aka:TKWG_11425

20. 1-pyrroline-5-carboxylate reductase, EC 1.5.1.2
   NAD + L-Proline <=> NADH + 2 H+ + 1-Pyrroline-5-carboxylate  (cytosol)
   Genes: hcb:HCBAA847_0378 or aka:TKWG_11425

21. HPROa, EC 1.5.1.2
   trans-4-Hydroxy-L-proline + NAD <=> 3-Hydroxy-L-1-pyrroline-5-carboxylate + NADH + 2 H+  (cytosol)
   Genes: hcb:HCBAA847_0378 or aka:TKWG_11425

22. L-hydroxyproline dehydrogenase (NADP), EC 1.5.1.2
   NADP + trans-4-Hydroxy-L-proline <=> NADPH + 2 H+ + 3-Hydroxy-L-1-pyrroline-5-carboxylate  (cytosol)
   Genes: hcb:HCBAA847_0378 or aka:TKWG_11425

Genes: loki:Lokiarch_40350, hcb:HCBAA847_0357, lagg:B0E33_10030, hcb:HCBAA847_2111, hcp:HCN_1963, hcb:HCBAA847_0149, csci:HDCHBGLK_00892, hcb:HCBAA847_0545, hcb:HCBAA847_1115, hcb:HCBAA847_1930, hdi:HDIA_0807, hcb:HCBAA847_1033, hcp:HCN_2005, hcb:HCBAA847_0378, aka:TKWG_11425, hcb:HCBAA847_2080, epe:CI789_04200, hcb:HCBAA847_2170, hcb:HCBAA847_1304, hcb:HCBAA847_1795

Subsystem: Arginine and proline metabolism